Biosynthesis of cofactors - Pseudanabaena sp. ABRG5-3 (part 2 of 2)
KEGG pathway pser01240
Organism: Pseudanabaena sp. ABRG5-3 (Prokaryotes > Bacteria > Cyanobacteriota > Pseudanabaena)
Projected from a reference pathway through KEGG orthologs, so not all of it need apply to this organism.

Cobalamin biosynthesis, cobyrinate a,c-diamide => cobalamin (module M00122, partly present):
1) Cob(II)yrinate a,c diamide => Adenosyl cobyrinate a,c diamide. 2 ATP + 2 Cob(II)yrinate a,c diamide + [Reduced NADPH---hemoprotein reductase] <=> 2 Triphosphate + 2 Adenosyl cobyrinate a,c diamide + [Oxidized NADPH---hemoprotein reductase] (R12184, EC 2.5.1.17). Catalysed by cob(I)alamin adenosyltransferase: ABRG53_2586; cob(I)alamin adenosyltransferase: ABRG53_1723, cobO (ABRG53_2833).
2) Adenosyl cobyrinate a,c diamide => Adenosyl cobyrinate hexaamide. Adenosyl cobyrinate a,c diamide + 4 L-Glutamine + 4 ATP + 4 H2O <=> Adenosyl cobyrinate hexaamide + 4 L-Glutamate + 4 Orthophosphate + 4 ADP (R05225, EC 6.3.5.10). Catalysed by adenosylcobyric acid synthase: cobQ (ABRG53_2926).
3) Adenosyl cobyrinate hexaamide => Adenosyl cobinamide. ATP + Adenosyl cobyrinate hexaamide + (R)-1-Aminopropan-2-ol <=> ADP + Orthophosphate + Adenosyl cobinamide (R07302, EC 6.3.1.10). Catalysed by adenosylcobinamide-phosphate synthase: cbiB (ABRG53_2925).
4) Adenosyl cobinamide => Adenosyl cobinamide phosphate. Adenosyl cobinamide + ATP <=> Adenosyl cobinamide phosphate + ADP (R05221, EC 2.7.1.156). Catalysed by adenosylcobinamide kinase / adenosylcobinamide-phosphate guanylyltransferase: cobU (ABRG53_3683). Alternatively: Adenosyl cobinamide + GTP <=> Adenosyl cobinamide phosphate + GDP (R06558, EC 2.7.1.156). Catalysed by adenosylcobinamide kinase / adenosylcobinamide-phosphate guanylyltransferase: cobU.
  Alternative to steps 3-4: Adenosyl cobyrinate hexaamide => Adenosyl cobinamide phosphate. Adenosyl cobyrinate hexaamide + D-1-Aminopropan-2-ol O-phosphate + ATP <=> Adenosyl cobinamide phosphate + ADP + Orthophosphate (R06529, EC 6.3.1.10). Catalysed by adenosylcobinamide-phosphate synthase: cbiB.
5) Adenosyl cobinamide phosphate => Adenosine-GDP-cobinamide. Adenosyl cobinamide phosphate + GTP <=> Adenosine-GDP-cobinamide + Diphosphate (R05222, EC 2.7.7.62). Catalysed by adenosylcobinamide kinase / adenosylcobinamide-phosphate guanylyltransferase: cobU.
6) New starting compound: Dimethylbenzimidazole => N1-(5-Phospho-alpha-D-ribosyl)-5,6-dimethylbenzimidazole. Reaction R04148. No gene is listed for this step.
7) N1-(5-Phospho-alpha-D-ribosyl)-5,6-dimethylbenzimidazole => alpha-Ribazole. Reaction R04594. No gene is listed for this step.
8) Adenosine-GDP-cobinamide + alpha-Ribazole => Cobamide coenzyme. Cobamide coenzyme + GMP <=> Adenosine-GDP-cobinamide + alpha-Ribazole (R05223, EC 2.7.8.26). Catalysed by adenosylcobinamide-GDP ribazoletransferase: cobS (ABRG53_1117).

Pimeloyl-ACP biosynthesis, BioC-BioH pathway, malonyl-ACP => pimeloyl-ACP (module M00572, partly present):
1) Malonyl-[acyl-carrier protein] => Malonyl-[acp] methyl ester. Reaction R09543. No gene is listed for this step.
2) Malonyl-[acp] methyl ester => 3-Ketoglutaryl-[acp] methyl ester. Malonyl-[acp] methyl ester + Malonyl-[acyl-carrier protein] <=> 3-Ketoglutaryl-[acp] methyl ester + CO2 + Acyl-carrier protein (R10115, EC 2.3.1.179). Catalysed by 3-oxoacyl-[acyl-carrier-protein] synthase II: ABRG53_1284, ABRG53_1627.
3) 3-Ketoglutaryl-[acp] methyl ester => 3-Hydroxyglutaryl-[acp] methyl ester. 3-Ketoglutaryl-[acp] methyl ester + NADPH + H+ <=> 3-Hydroxyglutaryl-[acp] methyl ester + NADP+ (R10116, EC 1.1.1.100). Catalysed by 3-oxoacyl-[acyl-carrier protein] reductase: ABRG53_1635, fabG (ABRG53_3792).
4) 3-Hydroxyglutaryl-[acp] methyl ester => Enoylglutaryl-[acp] methyl ester. 3-Hydroxyglutaryl-[acp] methyl ester <=> Enoylglutaryl-[acp] methyl ester + H2O (R10117, EC 4.2.1.59). Catalysed by 3-hydroxyacyl-[acyl-carrier-protein] dehydratase: fabZ (ABRG53_1339).
5) Enoylglutaryl-[acp] methyl ester => Glutaryl-[acp] methyl ester. Enoylglutaryl-[acp] methyl ester + NADPH + H+ <=> Glutaryl-[acp] methyl ester + NADP+ (R10118, EC 1.3.1.10). Catalysed by enoyl-[acyl-carrier protein] reductase I: ABRG53_3833.
6) Glutaryl-[acp] methyl ester => 3-Ketopimeloyl-[acp] methyl ester. Glutaryl-[acp] methyl ester + Malonyl-[acyl-carrier protein] <=> 3-Ketopimeloyl-[acp] methyl ester + CO2 + Acyl-carrier protein (R10119, EC 2.3.1.179). Catalysed by 3-oxoacyl-[acyl-carrier-protein] synthase II: ABRG53_1284, ABRG53_1627.
7) 3-Ketopimeloyl-[acp] methyl ester => 3-Hydroxypimeloyl-[acp] methyl ester. 3-Ketopimeloyl-[acp] methyl ester + NADPH + H+ <=> 3-Hydroxypimeloyl-[acp] methyl ester + NADP+ (R10120, EC 1.1.1.100). Catalysed by 3-oxoacyl-[acyl-carrier protein] reductase: ABRG53_1635, fabG.
8) 3-Hydroxypimeloyl-[acp] methyl ester => Enoylpimeloyl-[acp] methyl ester. 3-Hydroxypimeloyl-[acp] methyl ester <=> Enoylpimeloyl-[acp] methyl ester + H2O (R10121, EC 4.2.1.59). Catalysed by 3-hydroxyacyl-[acyl-carrier-protein] dehydratase: fabZ.
9) Enoylpimeloyl-[acp] methyl ester => Pimeloyl-[acyl-carrier protein] methyl ester. Enoylpimeloyl-[acp] methyl ester + NADPH + H+ <=> Pimeloyl-[acyl-carrier protein] methyl ester + NADP+ (R10122, EC 1.3.1.10). Catalysed by enoyl-[acyl-carrier protein] reductase I: ABRG53_3833.
10) Pimeloyl-[acyl-carrier protein] methyl ester => Pimeloyl-[acyl-carrier protein]. Reaction R09725. No gene is listed for this step.

Heme biosynthesis, bacteria, glutamyl-tRNA => coproporphyrin III => heme (module M00926, partly present):
1) L-Glutamyl-tRNA(Glu) => (S)-4-Amino-5-oxopentanoate. Reaction R04109 (hemA), as in step 2 of module M00121.
2) (S)-4-Amino-5-oxopentanoate => 5-Aminolevulinate. Reaction R02272 (hemL), as in step 3 of module M00121.
3) 5-Aminolevulinate => Porphobilinogen. Reaction R00036 (hemB), as in step 4 of module M00121.
4) Porphobilinogen => Hydroxymethylbilane. Reaction R00084 (hemC), as in step 5 of module M00121.
5) Hydroxymethylbilane => Uroporphyrinogen III. Reaction R03165 (hemD), as in step 6 of module M00121.
6) Uroporphyrinogen III => Coproporphyrinogen III. Reaction R03197 (hemE), as in step 7 of module M00121.
7) Coproporphyrinogen III => Coproporphyrin III. Coproporphyrinogen III + 3 Oxygen <=> Coproporphyrin III + 3 Hydrogen peroxide (R04178, EC 1.3.3.15). Catalysed by protoporphyrinogen/coproporphyrinogen III oxidase: hemG.
8) Coproporphyrin III => Fe-coproporphyrin III. Fe-coproporphyrin III + 2 H+ <=> Coproporphyrin III + Fe2+ (R11329, EC 4.99.1.9). Catalysed by protoporphyrin/coproporphyrin ferrochelatase: hemH.
9) Fe-coproporphyrin III => Heme. Reaction R11522. No gene is listed for this step.

De novo pyrimidine biosynthesis, glutamine (+ PRPP) => UMP (module M00051, partly present):
1) L-Glutamine => Carbamoyl phosphate. 2 ATP + L-Glutamine + HCO3- + H2O <=> 2 ADP + Orthophosphate + L-Glutamate + Carbamoyl phosphate (R00575, EC 6.3.5.5). Catalysed by carbamoyl-phosphate synthase large subunit: carB (ABRG53_1866); carbamoyl-phosphate synthase small subunit: carA (ABRG53_3022).
2) Carbamoyl phosphate => N-Carbamoyl-L-aspartate. Carbamoyl phosphate + L-Aspartate <=> Orthophosphate + N-Carbamoyl-L-aspartate (R01397, EC 2.1.3.2). Catalysed by aspartate carbamoyltransferase catalytic subunit: pyrB (ABRG53_0200).
3) N-Carbamoyl-L-aspartate => (S)-Dihydroorotate. (S)-Dihydroorotate + H2O <=> N-Carbamoyl-L-aspartate (R01993, EC 3.5.2.3). Catalysed by dihydroorotase: pyrC (ABRG53_2202), pyrC (ABRG53_3180).
4) (S)-Dihydroorotate => Orotate. (S)-Dihydroorotate + Quinone <=> Orotate + Hydroquinone (R01868, EC 1.3.5.2). Catalysed by dihydroorotate dehydrogenase: pyrD (ABRG53_2566).
5) Orotate + 5-Phospho-alpha-D-ribose 1-diphosphate => Orotidine 5'-phosphate. Orotidine 5'-phosphate + Diphosphate <=> Orotate + 5-Phospho-alpha-D-ribose 1-diphosphate (R01870, EC 2.4.2.10). Catalysed by orotate phosphoribosyltransferase: pyrE (ABRG53_4089); uridine monophosphate synthetase: pyrE (ABRG53_1090).
6) Orotidine 5'-phosphate => UMP. Orotidine 5'-phosphate <=> UMP + CO2 (R00965, EC 4.1.1.23). Catalysed by orotidine-5'-phosphate decarboxylase: pyrF (ABRG53_2362); uridine monophosphate synthetase: pyrE.

Thiamine biosynthesis, prokaryotes, AIR (+ DXP/glycine) => TMP/TPP (module M00895, partly present):
1) Sulfur-carrier protein => Adenylyl-[sulfur-carrier protein]. Reaction R07459. No gene is listed for this step.
2) Adenylyl-[sulfur-carrier protein] => Thiocarboxy-[sulfur-carrier protein]. Reaction R07461. No gene is listed for this step.
3) New starting compound: Glycine => Iminoglycine. Glycine + Oxygen <=> Iminoglycine + Hydrogen peroxide (R07463, EC 1.4.3.19). Catalysed by glycine oxidase: thiO (ABRG53_0829), ABRG53_0901.
4) 1-Deoxy-D-xylulose 5-phosphate + Iminoglycine + Thiocarboxy-[sulfur-carrier protein] => 2-[(2R,5Z)-2-Carboxy-4-methylthiazol-5(2H)-ylidene]ethyl phosphate. 1-Deoxy-D-xylulose 5-phosphate + Iminoglycine + Thiocarboxy-[sulfur-carrier protein] <=> 2-[(2R,5Z)-2-Carboxy-4-methylthiazol-5(2H)-ylidene]ethyl phosphate + Sulfur-carrier protein + 2 H2O (R10247, EC 2.8.1.10). Catalysed by thiazole synthase: thiG (ABRG53_2836).
5) 2-[(2R,5Z)-2-Carboxy-4-methylthiazol-5(2H)-ylidene]ethyl phosphate => 2-(2-Carboxy-4-methylthiazol-5-yl)ethyl phosphate. Reaction R09977. No gene is listed for this step.
6) New starting compound: Aminoimidazole ribotide => 4-Amino-2-methyl-5-(phosphooxymethyl)pyrimidine. Aminoimidazole ribotide + S-Adenosyl-L-methionine <=> 4-Amino-2-methyl-5-(phosphooxymethyl)pyrimidine + 5'-Deoxyadenosine + L-Methionine + Formate + CO (R03472, EC 4.1.99.17). Catalysed by phosphomethylpyrimidine synthase: thiC (ABRG53_3680).
7) 4-Amino-2-methyl-5-(phosphooxymethyl)pyrimidine => 4-Amino-5-hydroxymethyl-2-methylpyrimidine diphosphate. ATP + 4-Amino-2-methyl-5-(phosphooxymethyl)pyrimidine <=> ADP + 4-Amino-5-hydroxymethyl-2-methylpyrimidine diphosphate (R04509, EC 2.7.4.7). Catalysed by hydroxymethylpyrimidine/phosphomethylpyrimidine kinase: thiD (ABRG53_3902).
8) 4-Amino-5-hydroxymethyl-2-methylpyrimidine diphosphate + 2-(2-Carboxy-4-methylthiazol-5-yl)ethyl phosphate => Thiamin monophosphate. 4-Amino-5-hydroxymethyl-2-methylpyrimidine diphosphate + 2-(2-Carboxy-4-methylthiazol-5-yl)ethyl phosphate <=> Thiamin monophosphate + Diphosphate + CO2 (R10712, EC 2.5.1.3). Catalysed by thiamine-phosphate pyrophosphorylase: ABRG53_1081.
9) Thiamin monophosphate => Thiamin diphosphate. ATP + Thiamin monophosphate <=> ADP + Thiamin diphosphate (R00617, EC 2.7.4.16). Catalysed by thiamine-monophosphate kinase: thiL (ABRG53_2472).

C1-unit interconversion, prokaryotes (module M00140, partly present):
1) Tetrahydrofolate => 5,10-Methylenetetrahydrofolate. 5,10-Methylenetetrahydrofolate + Glycine + H2O <=> Tetrahydrofolate + L-Serine (R00945, EC 2.1.2.1). Catalysed by glycine hydroxymethyltransferase: glyA (ABRG53_2655).
2) 5,10-Methylenetetrahydrofolate <=> 5,10-Methenyltetrahydrofolate. 5,10-Methylenetetrahydrofolate + NADP+ <=> 5,10-Methenyltetrahydrofolate + NADPH (R01220, EC 1.5.1.5). Catalysed by methylenetetrahydrofolate dehydrogenase (NADP+) / methenyltetrahydrofolate cyclohydrolase: folD (ABRG53_1504).
3) 5,10-Methenyltetrahydrofolate <=> 10-Formyltetrahydrofolate. 5,10-Methenyltetrahydrofolate + H2O <=> 10-Formyltetrahydrofolate + H+ (R01655, EC 3.5.4.9). Catalysed by methylenetetrahydrofolate dehydrogenase (NADP+) / methenyltetrahydrofolate cyclohydrolase: folD.
4) 10-Formyltetrahydrofolate => Tetrahydrofolate. Reaction R00943. No gene is listed for this step.

Pantothenate biosynthesis, valine/L-aspartate => pantothenate (module M00119, partly present):
1) L-Valine <=> 3-Methyl-2-oxobutanoic acid. L-Valine + 2-Oxoglutarate <=> 3-Methyl-2-oxobutanoic acid + L-Glutamate (R01214, EC 2.6.1.42). Catalysed by branched-chain amino acid aminotransferase: ilvE (ABRG53_1099).
2) 3-Methyl-2-oxobutanoic acid => 2-Dehydropantoate. 5,10-Methylenetetrahydrofolate + 3-Methyl-2-oxobutanoic acid + H2O <=> Tetrahydrofolate + 2-Dehydropantoate (R01226, EC 2.1.2.11). Catalysed by 3-methyl-2-oxobutanoate hydroxymethyltransferase: panB (ABRG53_1276).
3) 2-Dehydropantoate => (R)-Pantoate. Reaction R02472. No gene is listed for this step.
4) New starting compound: L-Aspartate => beta-Alanine. Reaction R00489. No gene is listed for this step.
5) (R)-Pantoate + beta-Alanine => Pantothenate. ATP + (R)-Pantoate + beta-Alanine <=> AMP + Diphosphate + Pantothenate (R02473, EC 6.3.2.1). Catalysed by pantoate ligase / CMP/dCMP kinase: panC (ABRG53_1559).

Further reactions:
  Chorismate <=> 4-Hydroxybenzoate. 4-Hydroxybenzoate + Pyruvate <=> Chorismate (R01302, EC 4.1.3.40). Catalysed by chorismate lyase: ycf21 (ABRG53_2666).
  4-Hydroxybenzoate + all-trans-Polyprenyl diphosphate => 4-Hydroxy-3-polyprenylbenzoate. all-trans-Polyprenyl diphosphate + 4-Hydroxybenzoate <=> 4-Hydroxy-3-polyprenylbenzoate + Diphosphate (R05000, EC 2.5.1.39). Catalysed by 4-hydroxybenzoate polyprenyltransferase: ubiA (ABRG53_2618).
  4-Hydroxy-3-polyprenylbenzoate => 2-Polyprenylphenol. 2-Polyprenylphenol + CO2 <=> 4-Hydroxy-3-polyprenylbenzoate (R04985, EC 4.1.1.98). Catalysed by 4-hydroxy-3-polyprenylbenzoate decarboxylase: ubiD (ABRG53_0826); flavin prenyltransferase: ubiX (ABRG53_3019).
  2-Polyprenyl-6-methoxyphenol => 2-Methoxy-6-all-trans-polyprenyl-1,4-benzoquinol. 2-Polyprenyl-6-methoxyphenol + Oxygen <=> 2-Methoxy-6-all-trans-polyprenyl-1,4-benzoquinol + H2O (R12658, EC 1.14.13.-). Catalysed by 2-octaprenyl-6-methoxyphenol hydroxylase: ubiH (ABRG53_0012).
  D-Fructose 6-phosphate => D-Mannose 6-phosphate. D-Mannose 6-phosphate <=> D-Fructose 6-phosphate (R00772, EC 5.3.1.8). Catalysed by mannose-6-phosphate isomerase: ABRG53_0739.
  D-Mannose 1-phosphate => GDP-mannose. GTP + D-Mannose 1-phosphate <=> Diphosphate + GDP-mannose (R00885, EC 2.7.7.13). Catalysed by mannose-1-phosphate guanylyltransferase: ABRG53_0891.
  6-(Hydroxymethyl)-7,8-dihydropterin => Dihydropteroate. 6-(Hydroxymethyl)-7,8-dihydropterin + 4-Aminobenzoate <=> Dihydropteroate + H2O (R03066, EC 2.5.1.15). Catalysed by dihydropteroate synthase: folP (ABRG53_2674).
  6-Hydroxymethyl-7,8-dihydropterin diphosphate => Dihydropteroate. 6-Hydroxymethyl-7,8-dihydropterin diphosphate + 4-Aminobenzoate <=> Diphosphate + Dihydropteroate (R03067, EC 2.5.1.15). Catalysed by dihydropteroate synthase: folP.
  Dihydropteroate => Dihydrofolate. ATP + Dihydropteroate + L-Glutamate <=> ADP + Orthophosphate + Dihydrofolate (R02237, EC 6.3.2.12, 6.3.2.17). Catalysed by dihydrofolate synthase / folylpolyglutamate synthase: folC (ABRG53_3566).
  UDP-glucose => UDP-glucuronate. UDP-glucose + H2O + 2 NAD+ <=> UDP-glucuronate + 2 NADH + 2 H+ (R00286, EC 1.1.1.22). Catalysed by UDPglucose 6-dehydrogenase: ABRG53_3979.
  3-Amino-2-oxopropyl phosphate => Pyridoxine phosphate. 3-Amino-2-oxopropyl phosphate + 1-Deoxy-D-xylulose 5-phosphate <=> Pyridoxine phosphate + Orthophosphate + 2 H2O (R05838, EC 2.6.99.2). Catalysed by pyridoxine 5-phosphate synthase: pdxJ (ABRG53_2782).
  Pyridoxine phosphate => Pyridoxal phosphate. Pyridoxine phosphate + Oxygen <=> Hydrogen peroxide + Pyridoxal phosphate (R00278, EC 1.4.3.5). Catalysed by pyridoxamine 5'-phosphate oxidase: pdxH (ABRG53_1405), ABRG53_1673.
  7,8-Diaminononanoate => Dethiobiotin. ATP + 7,8-Diaminononanoate + CO2 <=> ADP + Orthophosphate + Dethiobiotin (R03182, EC 6.3.3.3). Catalysed by dethiobiotin synthetase: bioD.
  (2R)-O-Phospho-3-sulfolactate => (2R)-3-Sulfolactate. (2R)-O-Phospho-3-sulfolactate + H2O <=> (2R)-3-Sulfolactate + Orthophosphate (R05789, EC 3.1.3.71). Catalysed by 2-phosphosulfolactate phosphatase: comB (ABRG53_0261).
  3-Aminopropanal => beta-Alanine. 3-Aminopropanal + NAD+ + H2O <=> beta-Alanine + NADH + H+ (R00904, EC 1.2.1.3). Catalysed by aldehyde dehydrogenase (NAD+): ABRG53_4268.
  gamma-L-Glutamyl-L-cysteine => Glutathione. ATP + gamma-L-Glutamyl-L-cysteine + Glycine <=> ADP + Orthophosphate + Glutathione (R00497, EC 6.3.2.3). Catalysed by glutathione synthase: gshB (ABRG53_3067).
  Chorismate => 4-Amino-4-deoxychorismate. Chorismate + L-Glutamine <=> 4-Amino-4-deoxychorismate + L-Glutamate (R01716, EC 2.6.1.85). Catalysed by para-aminobenzoate synthetase component I: pabB (ABRG53_1923).
  Heme => Heme O. Heme + H2O + trans,trans-Farnesyl diphosphate <=> Heme O + Diphosphate (R07411, EC 2.5.1.141). Catalysed by heme o synthase: ctaB (ABRG53_0305).
  Heme O => Heme A. Heme O + H2O + 2 Acceptor <=> Heme A + 2 Reduced acceptor (R07412, EC 1.17.99.9). Catalysed by heme a synthase: ABRG53_0306.
  GTP => 7,8-Dihydroneopterin 3'-triphosphate. GTP + H2O <=> 7,8-Dihydroneopterin 3'-triphosphate + Formate (R00424, EC 3.5.4.16). Catalysed by GTP cyclohydrolase IA: folE (ABRG53_2545).
  7,8-Dihydroneopterin 3'-triphosphate => 6-Pyruvoyltetrahydropterin. 7,8-Dihydroneopterin 3'-triphosphate <=> 6-Pyruvoyltetrahydropterin + Triphosphate (R04286, EC 4.2.3.12). Catalysed by 6-pyruvoyltetrahydropterin/6-carboxytetrahydropterin synthase: ABRG53_0695, ABRG53_d100.
  4-Methyl-5-(2-phosphooxyethyl)thiazole + 4-Amino-5-hydroxymethyl-2-methylpyrimidine diphosphate => Thiamin monophosphate. 4-Amino-5-hydroxymethyl-2-methylpyrimidine diphosphate + 4-Methyl-5-(2-phosphooxyethyl)thiazole <=> Diphosphate + Thiamin monophosphate (R03223, EC 2.5.1.3). Catalysed by thiamine-phosphate pyrophosphorylase: ABRG53_1081.
  NAD+ => NADP+. ATP + NAD+ <=> ADP + NADP+ (R00104, EC 2.7.1.23). Catalysed by NAD+ kinase: ppnK (ABRG53_1388), ppnK (ABRG53_2774).
  Tetrahydrofolate <=> THF-L-glutamate. ATP + Tetrahydrofolate + L-Glutamate <=> ADP + Orthophosphate + THF-L-glutamate (R00942, EC 6.3.2.17). Catalysed by dihydrofolate synthase / folylpolyglutamate synthase: folC.
  4-Amino-5-hydroxymethyl-2-methylpyrimidine => 4-Amino-2-methyl-5-(phosphooxymethyl)pyrimidine. ATP + 4-Amino-5-hydroxymethyl-2-methylpyrimidine <=> ADP + 4-Amino-2-methyl-5-(phosphooxymethyl)pyrimidine (R03471, EC 2.7.1.49). Catalysed by hydroxymethylpyrimidine/phosphomethylpyrimidine kinase: thiD.
  Enzyme N6-(dihydrolipoyl)lysine <=> Enzyme N6-(lipoyl)lysine. Enzyme N6-(dihydrolipoyl)lysine + NAD+ <=> Enzyme N6-(lipoyl)lysine + NADH + H+ (R07618, EC 1.8.1.4). Catalysed by dihydrolipoyl dehydrogenase: ABRG53_2687.
  L-Methionine => S-Adenosyl-L-methionine. Orthophosphate + Diphosphate + S-Adenosyl-L-methionine <=> ATP + L-Methionine + H2O (R00177, EC 2.5.1.6). Catalysed by S-adenosylmethionine synthetase: ABRG53_1139.
  Nicotinate => Nicotinate D-ribonucleotide. Nicotinate D-ribonucleotide + Diphosphate + ADP + Orthophosphate <=> Nicotinate + 5-Phospho-alpha-D-ribose 1-diphosphate + ATP + H2O + H+ (R01724, EC 6.3.4.21). Catalysed by nicotinate phosphoribosyltransferase: ABRG53_4029.
  Cob(I)alamin => Cobamide coenzyme. ATP + Cob(I)alamin <=> Triphosphate + Cobamide coenzyme (R01492, EC 2.5.1.17). Catalysed by cob(I)alamin adenosyltransferase: ABRG53_2586; cob(I)alamin adenosyltransferase: ABRG53_1723, cobO.
  L-Cysteine => [Enzyme]-S-sulfanylcysteine. [Enzyme]-cysteine + L-Cysteine <=> [Enzyme]-S-sulfanylcysteine + L-Alanine (R07460, EC 2.8.1.7). Catalysed by cysteine desulfurase: nifS (ABRG53_1777), ABRG53_1942, ABRG53_b105, nifS (ABRG53_d041).
  Octanoic acid => [Lipoyl-carrier protein E2]-N6-octanoyl-L-lysine. ATP + Octanoic acid + Lipoyl-carrier protein E2 <=> [Lipoyl-carrier protein E2]-N6-octanoyl-L-lysine + AMP + Diphosphate (R12429, EC 6.3.1.20). Catalysed by lipoate---protein ligase: ABRG53_0669.
  THF-polyglutamate <=> THF-polyglutamate. ATP + THF-polyglutamate(n) + L-Glutamate <=> ADP + Orthophosphate + THF-polyglutamate(n+1) (R04241, EC 6.3.2.17). Catalysed by dihydrofolate synthase / folylpolyglutamate synthase: folC.

Other genes on the map:
  folK (ABRG53_1762): 2-amino-4-hydroxy-6-hydroxymethyldihydropteridine pyrophosphokinase [K00950; EC 2.7.6.3]

Modules complete in this genome:
  Adenine ribonucleotide biosynthesis, IMP => ADP,ATP (M00049)
  Pyrimidine ribonucleotide biosynthesis, UMP => UDP/UTP,CDP/CTP (M00052)
  NAD biosynthesis, aspartate => quinolinate => NAD (M00115)
  Coenzyme A biosynthesis, pantothenate => CoA (M00120)
  Heme biosynthesis, plants and bacteria, glutamate => heme (M00121)
  Lipoic acid biosynthesis, plants and bacteria, octanoyl-ACP => dihydrolipoyl-E2/H (M00881)
  Molybdenum cofactor biosynthesis, GTP => molybdenum cofactor (M00880)
  Biotin biosynthesis, BioU pathway, pimeloyl-ACP/CoA => biotin (M00950)
